AGORA 1.03 Shigella dysenteriae Sd197: genome-scale metabolic model of Shigella dysenteriae Sd197
AGORA reconstructs the metabolism of human gut microbes semi-automatically (Magnusdottir et al. 2017, PMID 27893703).

The model has 1691 reactions, 1342 metabolites and 1183 genes. Metabolites by compartment: cytosol 1151, extracellular space 191.

Subsystems (reactions, genes):
- Transport, extracellular: 218, 220
- Exchange/demand reaction: 199, 99
- Glycerophospholipid metabolism: 190, 34
- Fatty acid synthesis: 140, 14
- Nucleotide interconversion: 85, 49
- Arginine and proline metabolism: 36, 39
- Cell wall biosynthesis: 35, 24
- Glycolysis/gluconeogenesis: 34, 44
- Lipopolysaccharide biosynthesis: 30, 27
- Valine, leucine, and isoleucine metabolism: 29, 25
- Folate metabolism: 29, 24
- Pyruvate metabolism: 27, 39
- Ubiquinone and other terpenoid-quinone biosynthesis: 26, 21
- Pentose phosphate pathway: 26, 34
- Citric acid cycle: 25, 41
- Methionine and cysteine metabolism: 25, 28
- Pyrimidine synthesis: 24, 18
- Starch and sucrose metabolism: 23, 23
- Reactions with no subsystem: 23, 56
- NAD metabolism: 21, 19
- Glycine, serine, alanine, and threonine metabolism: 20, 25
- Peptide metabolism: 18, 7
- Pentose and glucuronate interconversions: 16, 22
- Vitamin B12 metabolism: 16, 11
- Fructose and mannose metabolism: 16, 22
- Vitamin B2 metabolism: 15, 16
- Vitamin B6 metabolism: 14, 15
- Aminosugar metabolism: 14, 13
- Terpenoid backbone biosynthesis: 14, 8
- CoA synthesis: 13, 13
- Glutamate metabolism: 13, 18
- Purine synthesis: 13, 13
- Histidine metabolism: 13, 12
- Pyrimidine catabolism: 13, 11
- Propanoate metabolism: 12, 24
- Tryptophan metabolism: 12, 8
- Fatty acid oxidation: 12, 7
- Alanine and aspartate metabolism: 12, 16
- Phenylalanine metabolism: 12, 20
- Biotin metabolism: 11, 14
- Lysine metabolism: 10, 13
- Purine catabolism: 10, 8
- Glyoxylate and dicarboxylate metabolism: 10, 23
- Glutathione metabolism: 9, 13
- Thiamine metabolism: 9, 8
- Sulfur metabolism: 9, 12
- Galactose metabolism: 9, 10
- Heme synthesis: 8, 7
- Nitrogen metabolism: 8, 21
- Tyrosine metabolism: 7, 9
- Urea cycle: 7, 10
- Ascorbate and aldarate metabolism: 6, 8
- Butanoate metabolism: 6, 6
- Plant polysaccharide degradation: 5, 2
- Nucleotide salvage pathway: 4, 4
- Others: 4, 4
- Cholesterol metabolism: 4, 3
- Bile acid metabolism: 3, 1
- beta-Alanine metabolism: 3, 5
- Tetrahydrobiopterin metabolism: 3, 2
- Miscellaneous: 3, 3
- Inositol phosphate metabolism: 3, 1
- ROS detoxification: 3, 6
- Unassigned: 3, 3
- Aminobenzoate degradation: 2, 3
- Biosynthesis of siderophore group nonribosomal peptides: 2, 2
- Nucleotide sugar metabolism: 2, 5
- tRNA Charging: 2, 2
- Squalene and cholesterol synthesis: 2, 6
- CoA catabolism: 2, 3
- C5-Branched dibasic acid metabolism: 1, 0
- Oxidative phosphorylation: 1, 1
- Vitamin A metabolism: 1, 3
- Lipoate metabolism: 1, 2
- Carbon fixation in photosynthetic organisms: 1, 1
- Selenoamino acid metabolism: 1, 1
- Naphthalene degradation: 1, 2
- Steroid metabolism: 1, 2
- Bile acid synthesis: 1, 3

Biomass reaction biomass358: 0.0030965 10-Formyltetrahydrofolate + 0.0030965 2-Demethylmenaquinone 8 + 0.0030965 5-Methyltetrahydrofolate + 0.0030965 acyl carrier protein + 0.025011 Peptidoglycan polymer (n subunits) + 0.0030965 Adenosylcobalamin + 0.42793 L-alanine + 0.0030965 S-Adenosyl-L-methionine + 0.2467 L-argininium(1+) + 0.20083 L-asparagine + 0.20083 L-aspartate(1-) + 40.1102 ATP + 0.0030965 calcium(2+) + 0.0030965 Chloride + 0.010648 cardiolipin (tetraoctadecanoyl, n-C18:0) + 0.010648 cardiolipin (14-methyl-hexadecanoyl, anteiso-C17) + 0.010648 cardiolipin (15-methyl-hexadecanoyl, iso-C17) + 0.0030965 Coenzyme A + 0.0030965 Co2+ + 0.025011 core oligosaccharide lipid A + 0.084104 CTP + 0.0030965 Cu2+ + 0.076146 L-cysteine + 0.01571 dATP + 0.016331 dCTP + 0.016331 dGTP + DNA replication + 0.01571 dTTP + 0.0030965 Flavin adenine dinucleotide oxidized + 0.0030965 Fe2+ + 0.0030965 Fe3+ + 0.21909 L-glutamine + 0.21909 L-glutamate(1-) + 0.50987 Glycine + 0.0030965 Reduced glutathione + 0.13541 GTP + 35.5403 Water + 0.079264 L-histidine + 0.2418 L-isoleucine + 0.0030965 potassium + 0.37539 L-leucine + 0.28544 L-lysinium(1+) + 0.1278 L-methionine + 0.0030965 magnesium + 0.0030965 Mn2+ + 0.0030965 Menaquinone 8 + 0.0030965 Nicotinamide adenine dinucleotide + 0.0030965 Nicotinamide adenine dinucleotide phosphate + 0.010648 phosphatidylethanolamine (dioctadecanoyl, n-C18:0) + 0.010648 Phosphatidylethanolamine (14-methyl-hexadecanoyl, anteiso-C17) + 0.010648 Phosphatidylethanolamine (15-methyl-hexadecanoyl, iso-C17) + 0.010648 Phosphatidylglycerol (dioctadecanoyl, n-C18:0) + 0.010648 Phosphatidylglycerol (14-methyl-hexadecanoyl, anteiso-C17) + 0.010648 Phosphatidylglycerol (15-methyl-hexadecanoyl, iso-C17) + 0.15452 L-phenylalanine + 0.0030965 Protoheme + 0.18435 L-proline + Protein biosynthesis + 0.0030965 Putrescine + 0.0030965 Pyridoxal 5-phosphate + 0.0030965 Ubiquinone-8 + 0.0030965 Riboflavin + RNA transcription + 0.17946 L-serine + 0.0030965 Siroheme + 0.0030965 sulfate + 0.0030965 Spermidine + 0.0030965 5,6,7,8-Tetrahydrofolate + 0.0030965 Thiamine diphosphate + 0.21107 L-threonine + 0.047202 L-tryptophan + 0.12068 L-tyrosine + 0.025011 Undecaprenyl diphosphate + 0.090832 UTP + 0.35223 L-valine + 0.0030965 Zinc => 0.025011 Peptidoglycan polymer (n-1 subunits) + 40 ADP + 0.0030965 apoprotein + Produced biomass + 0.0030965 Cobinamide + 0.0030965 5,6-Dimethylbenzimidazole + 40 proton + 39.9969 hydrogenphosphate + 0.4846 Diphosphate